modelSCE_PHO (edkerk/pcSecYeastSpecies): Reactions with no subsystem (part 97 of 121)
Organism: Saccharomyces cerevisiae S288C
21266 reactions and 874 genes.

18808. r_YLR377C_peptide_translation
   1398 H2O + 699 ATP + 699 GTP + 23 Ala-tRNA(Ala) + 15 Arg-tRNA(Arg) + 19 Asn-tRNA(Asn) + 24 Asp-tRNA(Asp) + 5 Cys-tRNA(Cys) + 11 Gln-tRNA(Gln) + 16 Glu-tRNA(Glu) + 30 Gly-tRNA(Gly) + 8 His-tRNA(His) + 25 Ile-tRNA(Ile) + 34 Leu-tRNA(Leu) + 18 Lys-tRNA(Lys) + 8 Met-tRNA(Met) + 20 Phe-tRNA(Phe) + 15 Pro-tRNA(Pro) + 24 Ser-tRNA(Ser) + 21 Thr-tRNA(Thr) + 2 Trp-tRNA(Trp) + 9 Tyr-tRNA(Tyr) + 22 Val-tRNA(Val) => 1398 H+ + 1398 phosphate + 699 ADP + 699 GDP + 23 tRNA(Ala) + 15 tRNA(Arg) + 19 tRNA(Asn) + 24 tRNA(Asp) + 5 tRNA(Cys) + 11 tRNA(Gln) + 16 tRNA(Glu) + 30 tRNA(Gly) + 8 tRNA(His) + 25 tRNA(Ile) + 34 tRNA(Leu) + 18 tRNA(Lys) + 8 tRNA(Met) + 20 tRNA(Phe) + 15 tRNA(Pro) + 24 tRNA(Ser) + 21 tRNA(Thr) + 2 tRNA(Trp) + 9 tRNA(Tyr) + 22 tRNA(Val) + YLR377C_peptide  (cytoplasm)

18809. r_YLR382C_peptide_translation
   3582 H2O + 1791 ATP + 1791 GTP + 49 Ala-tRNA(Ala) + 35 Arg-tRNA(Arg) + 47 Asn-tRNA(Asn) + 51 Asp-tRNA(Asp) + 12 Cys-tRNA(Cys) + 34 Gln-tRNA(Gln) + 56 Glu-tRNA(Glu) + 47 Gly-tRNA(Gly) + 16 His-tRNA(His) + 60 Ile-tRNA(Ile) + 71 Leu-tRNA(Leu) + 80 Lys-tRNA(Lys) + 25 Met-tRNA(Met) + 46 Phe-tRNA(Phe) + 54 Pro-tRNA(Pro) + 59 Ser-tRNA(Ser) + 46 Thr-tRNA(Thr) + 19 Trp-tRNA(Trp) + 27 Tyr-tRNA(Tyr) + 61 Val-tRNA(Val) => 3582 H+ + 3582 phosphate + 1791 ADP + 1791 GDP + 49 tRNA(Ala) + 35 tRNA(Arg) + 47 tRNA(Asn) + 51 tRNA(Asp) + 12 tRNA(Cys) + 34 tRNA(Gln) + 56 tRNA(Glu) + 47 tRNA(Gly) + 16 tRNA(His) + 60 tRNA(Ile) + 71 tRNA(Leu) + 80 tRNA(Lys) + 25 tRNA(Met) + 46 tRNA(Phe) + 54 tRNA(Pro) + 59 tRNA(Ser) + 46 tRNA(Thr) + 19 tRNA(Trp) + 27 tRNA(Tyr) + 61 tRNA(Val) + YLR382C_peptide  (cytoplasm)

18810. r_YLR386W_peptide_translation
   3526 H2O + 1763 ATP + 1763 GTP + 46 Ala-tRNA(Ala) + 37 Arg-tRNA(Arg) + 56 Asn-tRNA(Asn) + 59 Asp-tRNA(Asp) + 13 Cys-tRNA(Cys) + 36 Gln-tRNA(Gln) + 56 Glu-tRNA(Glu) + 31 Gly-tRNA(Gly) + 15 His-tRNA(His) + 68 Ile-tRNA(Ile) + 125 Leu-tRNA(Leu) + 56 Lys-tRNA(Lys) + 21 Met-tRNA(Met) + 34 Phe-tRNA(Phe) + 31 Pro-tRNA(Pro) + 81 Ser-tRNA(Ser) + 40 Thr-tRNA(Thr) + 5 Trp-tRNA(Trp) + 28 Tyr-tRNA(Tyr) + 43 Val-tRNA(Val) => 3526 H+ + 3526 phosphate + 1763 ADP + 1763 GDP + 46 tRNA(Ala) + 37 tRNA(Arg) + 56 tRNA(Asn) + 59 tRNA(Asp) + 13 tRNA(Cys) + 36 tRNA(Gln) + 56 tRNA(Glu) + 31 tRNA(Gly) + 15 tRNA(His) + 68 tRNA(Ile) + 125 tRNA(Leu) + 56 tRNA(Lys) + 21 tRNA(Met) + 34 tRNA(Phe) + 31 tRNA(Pro) + 81 tRNA(Ser) + 40 tRNA(Thr) + 5 tRNA(Trp) + 28 tRNA(Tyr) + 43 tRNA(Val) + YLR386W_peptide  (cytoplasm)

18811. r_YLR393W_peptide_translation
   1122 H2O + 561 ATP + 561 GTP + 19 Ala-tRNA(Ala) + 15 Arg-tRNA(Arg) + 11 Asn-tRNA(Asn) + 14 Asp-tRNA(Asp) + 3 Cys-tRNA(Cys) + 15 Gln-tRNA(Gln) + 15 Glu-tRNA(Glu) + 13 Gly-tRNA(Gly) + 3 His-tRNA(His) + 10 Ile-tRNA(Ile) + 25 Leu-tRNA(Leu) + 27 Lys-tRNA(Lys) + 8 Met-tRNA(Met) + 19 Phe-tRNA(Phe) + 11 Pro-tRNA(Pro) + 23 Ser-tRNA(Ser) + 16 Thr-tRNA(Thr) + 6 Trp-tRNA(Trp) + 9 Tyr-tRNA(Tyr) + 18 Val-tRNA(Val) => 1122 H+ + 1122 phosphate + 561 ADP + 561 GDP + 19 tRNA(Ala) + 15 tRNA(Arg) + 11 tRNA(Asn) + 14 tRNA(Asp) + 3 tRNA(Cys) + 15 tRNA(Gln) + 15 tRNA(Glu) + 13 tRNA(Gly) + 3 tRNA(His) + 10 tRNA(Ile) + 25 tRNA(Leu) + 27 tRNA(Lys) + 8 tRNA(Met) + 19 tRNA(Phe) + 11 tRNA(Pro) + 23 tRNA(Ser) + 16 tRNA(Thr) + 6 tRNA(Trp) + 9 tRNA(Tyr) + 18 tRNA(Val) + YLR393W_peptide  (cytoplasm)

18812. r_YLR395C_peptide_translation
   318 H2O + 159 ATP + 159 GTP + 6 Ala-tRNA(Ala) + 5 Arg-tRNA(Arg) + 2 Asn-tRNA(Asn) + Asp-tRNA(Asp) + 2 Cys-tRNA(Cys) + 3 Gln-tRNA(Gln) + Glu-tRNA(Glu) + 5 Gly-tRNA(Gly) + 2 His-tRNA(His) + 6 Ile-tRNA(Ile) + 3 Leu-tRNA(Leu) + 8 Lys-tRNA(Lys) + 5 Met-tRNA(Met) + 8 Phe-tRNA(Phe) + 4 Pro-tRNA(Pro) + 5 Ser-tRNA(Ser) + 4 Thr-tRNA(Thr) + 3 Tyr-tRNA(Tyr) + 6 Val-tRNA(Val) => 318 H+ + 318 phosphate + 159 ADP + 159 GDP + 6 tRNA(Ala) + 5 tRNA(Arg) + 2 tRNA(Asn) + tRNA(Asp) + 2 tRNA(Cys) + 3 tRNA(Gln) + tRNA(Glu) + 5 tRNA(Gly) + 2 tRNA(His) + 6 tRNA(Ile) + 3 tRNA(Leu) + 8 tRNA(Lys) + 5 tRNA(Met) + 8 tRNA(Phe) + 4 tRNA(Pro) + 5 tRNA(Ser) + 4 tRNA(Thr) + 3 tRNA(Tyr) + 6 tRNA(Val) + YLR395C_peptide  (cytoplasm)

18813. r_YLR410W_peptide_translation
   4590 H2O + 2295 ATP + 2295 GTP + 56 Ala-tRNA(Ala) + 54 Arg-tRNA(Arg) + 67 Asn-tRNA(Asn) + 72 Asp-tRNA(Asp) + 11 Cys-tRNA(Cys) + 35 Gln-tRNA(Gln) + 82 Glu-tRNA(Glu) + 56 Gly-tRNA(Gly) + 26 His-tRNA(His) + 76 Ile-tRNA(Ile) + 100 Leu-tRNA(Leu) + 113 Lys-tRNA(Lys) + 30 Met-tRNA(Met) + 46 Phe-tRNA(Phe) + 65 Pro-tRNA(Pro) + 101 Ser-tRNA(Ser) + 58 Thr-tRNA(Thr) + 10 Trp-tRNA(Trp) + 28 Tyr-tRNA(Tyr) + 61 Val-tRNA(Val) => 4590 H+ + 4590 phosphate + 2295 ADP + 2295 GDP + 56 tRNA(Ala) + 54 tRNA(Arg) + 67 tRNA(Asn) + 72 tRNA(Asp) + 11 tRNA(Cys) + 35 tRNA(Gln) + 82 tRNA(Glu) + 56 tRNA(Gly) + 26 tRNA(His) + 76 tRNA(Ile) + 100 tRNA(Leu) + 113 tRNA(Lys) + 30 tRNA(Met) + 46 tRNA(Phe) + 65 tRNA(Pro) + 101 tRNA(Ser) + 58 tRNA(Thr) + 10 tRNA(Trp) + 28 tRNA(Tyr) + 61 tRNA(Val) + YLR410W_peptide  (cytoplasm)

18814. r_YLR420W_peptide_translation
   1462 H2O + 731 ATP + 731 GTP + 33 Ala-tRNA(Ala) + 6 Arg-tRNA(Arg) + 17 Asn-tRNA(Asn) + 23 Asp-tRNA(Asp) + 6 Cys-tRNA(Cys) + 12 Gln-tRNA(Gln) + 22 Glu-tRNA(Glu) + 18 Gly-tRNA(Gly) + 12 His-tRNA(His) + 25 Ile-tRNA(Ile) + 29 Leu-tRNA(Leu) + 33 Lys-tRNA(Lys) + 7 Met-tRNA(Met) + 19 Phe-tRNA(Phe) + 23 Pro-tRNA(Pro) + 22 Ser-tRNA(Ser) + 16 Thr-tRNA(Thr) + 3 Trp-tRNA(Trp) + 10 Tyr-tRNA(Tyr) + 29 Val-tRNA(Val) => 1462 H+ + 1462 phosphate + 731 ADP + 731 GDP + 33 tRNA(Ala) + 6 tRNA(Arg) + 17 tRNA(Asn) + 23 tRNA(Asp) + 6 tRNA(Cys) + 12 tRNA(Gln) + 22 tRNA(Glu) + 18 tRNA(Gly) + 12 tRNA(His) + 25 tRNA(Ile) + 29 tRNA(Leu) + 33 tRNA(Lys) + 7 tRNA(Met) + 19 tRNA(Phe) + 23 tRNA(Pro) + 22 tRNA(Ser) + 16 tRNA(Thr) + 3 tRNA(Trp) + 10 tRNA(Tyr) + 29 tRNA(Val) + YLR420W_peptide  (cytoplasm)

18815. r_YLR432W_peptide_translation
   2098 H2O + 1049 ATP + 1049 GTP + 36 Ala-tRNA(Ala) + 21 Arg-tRNA(Arg) + 28 Asn-tRNA(Asn) + 27 Asp-tRNA(Asp) + 7 Cys-tRNA(Cys) + 22 Gln-tRNA(Gln) + 27 Glu-tRNA(Glu) + 53 Gly-tRNA(Gly) + 7 His-tRNA(His) + 32 Ile-tRNA(Ile) + 49 Leu-tRNA(Leu) + 33 Lys-tRNA(Lys) + 21 Met-tRNA(Met) + 20 Phe-tRNA(Phe) + 16 Pro-tRNA(Pro) + 40 Ser-tRNA(Ser) + 35 Thr-tRNA(Thr) + Trp-tRNA(Trp) + 13 Tyr-tRNA(Tyr) + 36 Val-tRNA(Val) => 2098 H+ + 2098 phosphate + 1049 ADP + 1049 GDP + 36 tRNA(Ala) + 21 tRNA(Arg) + 28 tRNA(Asn) + 27 tRNA(Asp) + 7 tRNA(Cys) + 22 tRNA(Gln) + 27 tRNA(Glu) + 53 tRNA(Gly) + 7 tRNA(His) + 32 tRNA(Ile) + 49 tRNA(Leu) + 33 tRNA(Lys) + 21 tRNA(Met) + 20 tRNA(Phe) + 16 tRNA(Pro) + 40 tRNA(Ser) + 35 tRNA(Thr) + tRNA(Trp) + 13 tRNA(Tyr) + 36 tRNA(Val) + YLR432W_peptide  (cytoplasm)

18816. r_YLR438W_peptide_translation
   1702 H2O + 851 ATP + 851 GTP + 43 Ala-tRNA(Ala) + 12 Arg-tRNA(Arg) + 13 Asn-tRNA(Asn) + 19 Asp-tRNA(Asp) + 8 Cys-tRNA(Cys) + 13 Gln-tRNA(Gln) + 25 Glu-tRNA(Glu) + 33 Gly-tRNA(Gly) + 20 His-tRNA(His) + 30 Ile-tRNA(Ile) + 44 Leu-tRNA(Leu) + 27 Lys-tRNA(Lys) + 7 Met-tRNA(Met) + 17 Phe-tRNA(Phe) + 22 Pro-tRNA(Pro) + 29 Ser-tRNA(Ser) + 20 Thr-tRNA(Thr) + 4 Trp-tRNA(Trp) + 11 Tyr-tRNA(Tyr) + 28 Val-tRNA(Val) => 1702 H+ + 1702 phosphate + 851 ADP + 851 GDP + 43 tRNA(Ala) + 12 tRNA(Arg) + 13 tRNA(Asn) + 19 tRNA(Asp) + 8 tRNA(Cys) + 13 tRNA(Gln) + 25 tRNA(Glu) + 33 tRNA(Gly) + 20 tRNA(His) + 30 tRNA(Ile) + 44 tRNA(Leu) + 27 tRNA(Lys) + 7 tRNA(Met) + 17 tRNA(Phe) + 22 tRNA(Pro) + 29 tRNA(Ser) + 20 tRNA(Thr) + 4 tRNA(Trp) + 11 tRNA(Tyr) + 28 tRNA(Val) + YLR438W_peptide  (cytoplasm)

18817. r_YLR446W_peptide_translation
   1738 H2O + 869 ATP + 869 GTP + 26 Ala-tRNA(Ala) + 12 Arg-tRNA(Arg) + 33 Asn-tRNA(Asn) + 15 Asp-tRNA(Asp) + 11 Cys-tRNA(Cys) + 18 Gln-tRNA(Gln) + 28 Glu-tRNA(Glu) + 19 Gly-tRNA(Gly) + 9 His-tRNA(His) + 47 Ile-tRNA(Ile) + 42 Leu-tRNA(Leu) + 22 Lys-tRNA(Lys) + 7 Met-tRNA(Met) + 28 Phe-tRNA(Phe) + 16 Pro-tRNA(Pro) + 33 Ser-tRNA(Ser) + 23 Thr-tRNA(Thr) + 3 Trp-tRNA(Trp) + 17 Tyr-tRNA(Tyr) + 25 Val-tRNA(Val) => 1738 H+ + 1738 phosphate + 869 ADP + 869 GDP + 26 tRNA(Ala) + 12 tRNA(Arg) + 33 tRNA(Asn) + 15 tRNA(Asp) + 11 tRNA(Cys) + 18 tRNA(Gln) + 28 tRNA(Glu) + 19 tRNA(Gly) + 9 tRNA(His) + 47 tRNA(Ile) + 42 tRNA(Leu) + 22 tRNA(Lys) + 7 tRNA(Met) + 28 tRNA(Phe) + 16 tRNA(Pro) + 33 tRNA(Ser) + 23 tRNA(Thr) + 3 tRNA(Trp) + 17 tRNA(Tyr) + 25 tRNA(Val) + YLR446W_peptide  (cytoplasm)

18818. r_YLR447C_peptide_translation
   1386 H2O + 693 ATP + 693 GTP + 20 Ala-tRNA(Ala) + 15 Arg-tRNA(Arg) + 22 Asn-tRNA(Asn) + 24 Asp-tRNA(Asp) + 6 Cys-tRNA(Cys) + 16 Gln-tRNA(Gln) + 28 Glu-tRNA(Glu) + 16 Gly-tRNA(Gly) + 5 His-tRNA(His) + 24 Ile-tRNA(Ile) + 38 Leu-tRNA(Leu) + 12 Lys-tRNA(Lys) + 9 Met-tRNA(Met) + 17 Phe-tRNA(Phe) + 9 Pro-tRNA(Pro) + 24 Ser-tRNA(Ser) + 22 Thr-tRNA(Thr) + 4 Trp-tRNA(Trp) + 21 Tyr-tRNA(Tyr) + 14 Val-tRNA(Val) => 1386 H+ + 1386 phosphate + 693 ADP + 693 GDP + 20 tRNA(Ala) + 15 tRNA(Arg) + 22 tRNA(Asn) + 24 tRNA(Asp) + 6 tRNA(Cys) + 16 tRNA(Gln) + 28 tRNA(Glu) + 16 tRNA(Gly) + 5 tRNA(His) + 24 tRNA(Ile) + 38 tRNA(Leu) + 12 tRNA(Lys) + 9 tRNA(Met) + 17 tRNA(Phe) + 9 tRNA(Pro) + 24 tRNA(Ser) + 22 tRNA(Thr) + 4 tRNA(Trp) + 21 tRNA(Tyr) + 14 tRNA(Val) + YLR447C_peptide  (cytoplasm)

18819. r_YLR450W_peptide_translation
   4186 H2O + 2093 ATP + 2093 GTP + 77 Ala-tRNA(Ala) + 37 Arg-tRNA(Arg) + 55 Asn-tRNA(Asn) + 44 Asp-tRNA(Asp) + 19 Cys-tRNA(Cys) + 29 Gln-tRNA(Gln) + 51 Glu-tRNA(Glu) + 54 Gly-tRNA(Gly) + 21 His-tRNA(His) + 82 Ile-tRNA(Ile) + 121 Leu-tRNA(Leu) + 59 Lys-tRNA(Lys) + 26 Met-tRNA(Met) + 44 Phe-tRNA(Phe) + 43 Pro-tRNA(Pro) + 98 Ser-tRNA(Ser) + 63 Thr-tRNA(Thr) + 7 Trp-tRNA(Trp) + 42 Tyr-tRNA(Tyr) + 74 Val-tRNA(Val) => 4186 H+ + 4186 phosphate + 2093 ADP + 2093 GDP + 77 tRNA(Ala) + 37 tRNA(Arg) + 55 tRNA(Asn) + 44 tRNA(Asp) + 19 tRNA(Cys) + 29 tRNA(Gln) + 51 tRNA(Glu) + 54 tRNA(Gly) + 21 tRNA(His) + 82 tRNA(Ile) + 121 tRNA(Leu) + 59 tRNA(Lys) + 26 tRNA(Met) + 44 tRNA(Phe) + 43 tRNA(Pro) + 98 tRNA(Ser) + 63 tRNA(Thr) + 7 tRNA(Trp) + 42 tRNA(Tyr) + 74 tRNA(Val) + YLR450W_peptide  (cytoplasm)

18820. r_YML004C_peptide_translation
   1310 H2O + 655 ATP + 655 GTP + 11 Ala-tRNA(Ala) + 12 Arg-tRNA(Arg) + 21 Asn-tRNA(Asn) + 18 Asp-tRNA(Asp) + 7 Cys-tRNA(Cys) + 8 Gln-tRNA(Gln) + 26 Glu-tRNA(Glu) + 26 Gly-tRNA(Gly) + 13 His-tRNA(His) + 18 Ile-tRNA(Ile) + 25 Leu-tRNA(Leu) + 28 Lys-tRNA(Lys) + 6 Met-tRNA(Met) + 19 Phe-tRNA(Phe) + 17 Pro-tRNA(Pro) + 23 Ser-tRNA(Ser) + 17 Thr-tRNA(Thr) + 4 Trp-tRNA(Trp) + 14 Tyr-tRNA(Tyr) + 14 Val-tRNA(Val) => 1310 H+ + 1310 phosphate + 655 ADP + 655 GDP + 11 tRNA(Ala) + 12 tRNA(Arg) + 21 tRNA(Asn) + 18 tRNA(Asp) + 7 tRNA(Cys) + 8 tRNA(Gln) + 26 tRNA(Glu) + 26 tRNA(Gly) + 13 tRNA(His) + 18 tRNA(Ile) + 25 tRNA(Leu) + 28 tRNA(Lys) + 6 tRNA(Met) + 19 tRNA(Phe) + 17 tRNA(Pro) + 23 tRNA(Ser) + 17 tRNA(Thr) + 4 tRNA(Trp) + 14 tRNA(Tyr) + 14 tRNA(Val) + YML004C_peptide  (cytoplasm)

18821. r_YML008C_peptide_translation
   1538 H2O + 769 ATP + 769 GTP + 36 Ala-tRNA(Ala) + 17 Arg-tRNA(Arg) + 19 Asn-tRNA(Asn) + 23 Asp-tRNA(Asp) + 4 Cys-tRNA(Cys) + 12 Gln-tRNA(Gln) + 33 Glu-tRNA(Glu) + 29 Gly-tRNA(Gly) + 8 His-tRNA(His) + 12 Ile-tRNA(Ile) + 27 Leu-tRNA(Leu) + 30 Lys-tRNA(Lys) + 12 Met-tRNA(Met) + 19 Phe-tRNA(Phe) + 11 Pro-tRNA(Pro) + 18 Ser-tRNA(Ser) + 22 Thr-tRNA(Thr) + 5 Trp-tRNA(Trp) + 23 Tyr-tRNA(Tyr) + 24 Val-tRNA(Val) => 1538 H+ + 1538 phosphate + 769 ADP + 769 GDP + 36 tRNA(Ala) + 17 tRNA(Arg) + 19 tRNA(Asn) + 23 tRNA(Asp) + 4 tRNA(Cys) + 12 tRNA(Gln) + 33 tRNA(Glu) + 29 tRNA(Gly) + 8 tRNA(His) + 12 tRNA(Ile) + 27 tRNA(Leu) + 30 tRNA(Lys) + 12 tRNA(Met) + 19 tRNA(Phe) + 11 tRNA(Pro) + 18 tRNA(Ser) + 22 tRNA(Thr) + 5 tRNA(Trp) + 23 tRNA(Tyr) + 24 tRNA(Val) + YML008C_peptide  (cytoplasm)

18822. r_YML022W_peptide_translation
   754 H2O + 377 ATP + 377 GTP + 20 Ala-tRNA(Ala) + 4 Arg-tRNA(Arg) + 8 Asn-tRNA(Asn) + 7 Asp-tRNA(Asp) + Cys-tRNA(Cys) + 6 Gln-tRNA(Gln) + 17 Glu-tRNA(Glu) + 15 Gly-tRNA(Gly) + 2 His-tRNA(His) + 12 Ile-tRNA(Ile) + 26 Leu-tRNA(Leu) + 14 Lys-tRNA(Lys) + 3 Met-tRNA(Met) + 15 Phe-tRNA(Phe) + 10 Pro-tRNA(Pro) + 8 Ser-tRNA(Ser) + 4 Thr-tRNA(Thr) + 6 Tyr-tRNA(Tyr) + 10 Val-tRNA(Val) => 754 H+ + 754 phosphate + 377 ADP + 377 GDP + 20 tRNA(Ala) + 4 tRNA(Arg) + 8 tRNA(Asn) + 7 tRNA(Asp) + tRNA(Cys) + 6 tRNA(Gln) + 17 tRNA(Glu) + 15 tRNA(Gly) + 2 tRNA(His) + 12 tRNA(Ile) + 26 tRNA(Leu) + 14 tRNA(Lys) + 3 tRNA(Met) + 15 tRNA(Phe) + 10 tRNA(Pro) + 8 tRNA(Ser) + 4 tRNA(Thr) + 6 tRNA(Tyr) + 10 tRNA(Val) + YML022W_peptide  (cytoplasm)

18823. r_YML035C_peptide_translation
   3246 H2O + 1623 ATP + 1623 GTP + 43 Ala-tRNA(Ala) + 42 Arg-tRNA(Arg) + 48 Asn-tRNA(Asn) + 66 Asp-tRNA(Asp) + 8 Cys-tRNA(Cys) + 39 Gln-tRNA(Gln) + 44 Glu-tRNA(Glu) + 32 Gly-tRNA(Gly) + 31 His-tRNA(His) + 39 Ile-tRNA(Ile) + 78 Leu-tRNA(Leu) + 54 Lys-tRNA(Lys) + 10 Met-tRNA(Met) + 31 Phe-tRNA(Phe) + 42 Pro-tRNA(Pro) + 68 Ser-tRNA(Ser) + 34 Thr-tRNA(Thr) + 10 Trp-tRNA(Trp) + 42 Tyr-tRNA(Tyr) + 50 Val-tRNA(Val) => 3246 H+ + 3246 phosphate + 1623 ADP + 1623 GDP + 43 tRNA(Ala) + 42 tRNA(Arg) + 48 tRNA(Asn) + 66 tRNA(Asp) + 8 tRNA(Cys) + 39 tRNA(Gln) + 44 tRNA(Glu) + 32 tRNA(Gly) + 31 tRNA(His) + 39 tRNA(Ile) + 78 tRNA(Leu) + 54 tRNA(Lys) + 10 tRNA(Met) + 31 tRNA(Phe) + 42 tRNA(Pro) + 68 tRNA(Ser) + 34 tRNA(Thr) + 10 tRNA(Trp) + 42 tRNA(Tyr) + 50 tRNA(Val) + YML035C_peptide  (cytoplasm)

18824. r_YML042W_peptide_translation
   2686 H2O + 1343 ATP + 1343 GTP + 32 Ala-tRNA(Ala) + 25 Arg-tRNA(Arg) + 44 Asn-tRNA(Asn) + 39 Asp-tRNA(Asp) + 7 Cys-tRNA(Cys) + 34 Gln-tRNA(Gln) + 36 Glu-tRNA(Glu) + 31 Gly-tRNA(Gly) + 20 His-tRNA(His) + 38 Ile-tRNA(Ile) + 61 Leu-tRNA(Leu) + 54 Lys-tRNA(Lys) + 19 Met-tRNA(Met) + 37 Phe-tRNA(Phe) + 35 Pro-tRNA(Pro) + 56 Ser-tRNA(Ser) + 33 Thr-tRNA(Thr) + 11 Trp-tRNA(Trp) + 29 Tyr-tRNA(Tyr) + 30 Val-tRNA(Val) => 2686 H+ + 2686 phosphate + 1343 ADP + 1343 GDP + 32 tRNA(Ala) + 25 tRNA(Arg) + 44 tRNA(Asn) + 39 tRNA(Asp) + 7 tRNA(Cys) + 34 tRNA(Gln) + 36 tRNA(Glu) + 31 tRNA(Gly) + 20 tRNA(His) + 38 tRNA(Ile) + 61 tRNA(Leu) + 54 tRNA(Lys) + 19 tRNA(Met) + 37 tRNA(Phe) + 35 tRNA(Pro) + 56 tRNA(Ser) + 33 tRNA(Thr) + 11 tRNA(Trp) + 29 tRNA(Tyr) + 30 tRNA(Val) + YML042W_peptide  (cytoplasm)

18825. r_YML054C_peptide_translation
   2370 H2O + 1185 ATP + 1185 GTP + 45 Ala-tRNA(Ala) + 26 Arg-tRNA(Arg) + 27 Asn-tRNA(Asn) + 36 Asp-tRNA(Asp) + 8 Cys-tRNA(Cys) + 19 Gln-tRNA(Gln) + 39 Glu-tRNA(Glu) + 38 Gly-tRNA(Gly) + 9 His-tRNA(His) + 34 Ile-tRNA(Ile) + 59 Leu-tRNA(Leu) + 55 Lys-tRNA(Lys) + 11 Met-tRNA(Met) + 15 Phe-tRNA(Phe) + 34 Pro-tRNA(Pro) + 36 Ser-tRNA(Ser) + 30 Thr-tRNA(Thr) + 6 Trp-tRNA(Trp) + 19 Tyr-tRNA(Tyr) + 46 Val-tRNA(Val) => 2370 H+ + 2370 phosphate + 1185 ADP + 1185 GDP + 45 tRNA(Ala) + 26 tRNA(Arg) + 27 tRNA(Asn) + 36 tRNA(Asp) + 8 tRNA(Cys) + 19 tRNA(Gln) + 39 tRNA(Glu) + 38 tRNA(Gly) + 9 tRNA(His) + 34 tRNA(Ile) + 59 tRNA(Leu) + 55 tRNA(Lys) + 11 tRNA(Met) + 15 tRNA(Phe) + 34 tRNA(Pro) + 36 tRNA(Ser) + 30 tRNA(Thr) + 6 tRNA(Trp) + 19 tRNA(Tyr) + 46 tRNA(Val) + YML054C_peptide  (cytoplasm)

18826. r_YML056C_peptide_translation
   2102 H2O + 1051 ATP + 1051 GTP + 36 Ala-tRNA(Ala) + 15 Arg-tRNA(Arg) + 26 Asn-tRNA(Asn) + 24 Asp-tRNA(Asp) + 9 Cys-tRNA(Cys) + 21 Gln-tRNA(Gln) + 27 Glu-tRNA(Glu) + 53 Gly-tRNA(Gly) + 7 His-tRNA(His) + 29 Ile-tRNA(Ile) + 49 Leu-tRNA(Leu) + 40 Lys-tRNA(Lys) + 21 Met-tRNA(Met) + 19 Phe-tRNA(Phe) + 17 Pro-tRNA(Pro) + 42 Ser-tRNA(Ser) + 35 Thr-tRNA(Thr) + Trp-tRNA(Trp) + 14 Tyr-tRNA(Tyr) + 40 Val-tRNA(Val) => 2102 H+ + 2102 phosphate + 1051 ADP + 1051 GDP + 36 tRNA(Ala) + 15 tRNA(Arg) + 26 tRNA(Asn) + 24 tRNA(Asp) + 9 tRNA(Cys) + 21 tRNA(Gln) + 27 tRNA(Glu) + 53 tRNA(Gly) + 7 tRNA(His) + 29 tRNA(Ile) + 49 tRNA(Leu) + 40 tRNA(Lys) + 21 tRNA(Met) + 19 tRNA(Phe) + 17 tRNA(Pro) + 42 tRNA(Ser) + 35 tRNA(Thr) + tRNA(Trp) + 14 tRNA(Tyr) + 40 tRNA(Val) + YML056C_peptide  (cytoplasm)

18827. r_YML059C_peptide_translation
   6722 H2O + 3361 ATP + 3361 GTP + 85 Ala-tRNA(Ala) + 74 Arg-tRNA(Arg) + 100 Asn-tRNA(Asn) + 79 Asp-tRNA(Asp) + 10 Cys-tRNA(Cys) + 60 Gln-tRNA(Gln) + 85 Glu-tRNA(Glu) + 95 Gly-tRNA(Gly) + 50 His-tRNA(His) + 105 Ile-tRNA(Ile) + 169 Leu-tRNA(Leu) + 94 Lys-tRNA(Lys) + 38 Met-tRNA(Met) + 71 Phe-tRNA(Phe) + 78 Pro-tRNA(Pro) + 203 Ser-tRNA(Ser) + 119 Thr-tRNA(Thr) + 16 Trp-tRNA(Trp) + 57 Tyr-tRNA(Tyr) + 92 Val-tRNA(Val) => 6722 H+ + 6722 phosphate + 3361 ADP + 3361 GDP + 85 tRNA(Ala) + 74 tRNA(Arg) + 100 tRNA(Asn) + 79 tRNA(Asp) + 10 tRNA(Cys) + 60 tRNA(Gln) + 85 tRNA(Glu) + 95 tRNA(Gly) + 50 tRNA(His) + 105 tRNA(Ile) + 169 tRNA(Leu) + 94 tRNA(Lys) + 38 tRNA(Met) + 71 tRNA(Phe) + 78 tRNA(Pro) + 203 tRNA(Ser) + 119 tRNA(Thr) + 16 tRNA(Trp) + 57 tRNA(Tyr) + 92 tRNA(Val) + YML059C_peptide  (cytoplasm)

18828. r_YML070W_peptide_translation
   2342 H2O + 1171 ATP + 1171 GTP + 50 Ala-tRNA(Ala) + 12 Arg-tRNA(Arg) + 27 Asn-tRNA(Asn) + 37 Asp-tRNA(Asp) + 5 Cys-tRNA(Cys) + 11 Gln-tRNA(Gln) + 38 Glu-tRNA(Glu) + 56 Gly-tRNA(Gly) + 9 His-tRNA(His) + 35 Ile-tRNA(Ile) + 54 Leu-tRNA(Leu) + 48 Lys-tRNA(Lys) + 11 Met-tRNA(Met) + 27 Phe-tRNA(Phe) + 19 Pro-tRNA(Pro) + 51 Ser-tRNA(Ser) + 35 Thr-tRNA(Thr) + 2 Trp-tRNA(Trp) + 11 Tyr-tRNA(Tyr) + 47 Val-tRNA(Val) => 2342 H+ + 2342 phosphate + 1171 ADP + 1171 GDP + 50 tRNA(Ala) + 12 tRNA(Arg) + 27 tRNA(Asn) + 37 tRNA(Asp) + 5 tRNA(Cys) + 11 tRNA(Gln) + 38 tRNA(Glu) + 56 tRNA(Gly) + 9 tRNA(His) + 35 tRNA(Ile) + 54 tRNA(Leu) + 48 tRNA(Lys) + 11 tRNA(Met) + 27 tRNA(Phe) + 19 tRNA(Pro) + 51 tRNA(Ser) + 35 tRNA(Thr) + 2 tRNA(Trp) + 11 tRNA(Tyr) + 47 tRNA(Val) + YML070W_peptide  (cytoplasm)

18829. r_YML075C_peptide_translation
   4222 H2O + 2111 ATP + 2111 GTP + 90 Ala-tRNA(Ala) + 42 Arg-tRNA(Arg) + 49 Asn-tRNA(Asn) + 47 Asp-tRNA(Asp) + 17 Cys-tRNA(Cys) + 26 Gln-tRNA(Gln) + 55 Glu-tRNA(Glu) + 60 Gly-tRNA(Gly) + 18 His-tRNA(His) + 68 Ile-tRNA(Ile) + 113 Leu-tRNA(Leu) + 65 Lys-tRNA(Lys) + 26 Met-tRNA(Met) + 47 Phe-tRNA(Phe) + 39 Pro-tRNA(Pro) + 100 Ser-tRNA(Ser) + 63 Thr-tRNA(Thr) + 8 Trp-tRNA(Trp) + 33 Tyr-tRNA(Tyr) + 89 Val-tRNA(Val) => 4222 H+ + 4222 phosphate + 2111 ADP + 2111 GDP + 90 tRNA(Ala) + 42 tRNA(Arg) + 49 tRNA(Asn) + 47 tRNA(Asp) + 17 tRNA(Cys) + 26 tRNA(Gln) + 55 tRNA(Glu) + 60 tRNA(Gly) + 18 tRNA(His) + 68 tRNA(Ile) + 113 tRNA(Leu) + 65 tRNA(Lys) + 26 tRNA(Met) + 47 tRNA(Phe) + 39 tRNA(Pro) + 100 tRNA(Ser) + 63 tRNA(Thr) + 8 tRNA(Trp) + 33 tRNA(Tyr) + 89 tRNA(Val) + YML075C_peptide  (cytoplasm)

18830. r_YML081C_A_peptide_translation
   242 H2O + 121 ATP + 121 GTP + 6 Ala-tRNA(Ala) + 3 Arg-tRNA(Arg) + 3 Asn-tRNA(Asn) + 3 Asp-tRNA(Asp) + 2 Glu-tRNA(Glu) + 4 Gly-tRNA(Gly) + 2 Ile-tRNA(Ile) + 3 Leu-tRNA(Leu) + 6 Lys-tRNA(Lys) + 3 Met-tRNA(Met) + 6 Phe-tRNA(Phe) + 5 Pro-tRNA(Pro) + 3 Ser-tRNA(Ser) + 2 Thr-tRNA(Thr) + Trp-tRNA(Trp) + 3 Tyr-tRNA(Tyr) + 5 Val-tRNA(Val) => 242 H+ + 242 phosphate + 121 ADP + 121 GDP + 6 tRNA(Ala) + 3 tRNA(Arg) + 3 tRNA(Asn) + 3 tRNA(Asp) + 2 tRNA(Glu) + 4 tRNA(Gly) + 2 tRNA(Ile) + 3 tRNA(Leu) + 6 tRNA(Lys) + 3 tRNA(Met) + 6 tRNA(Phe) + 5 tRNA(Pro) + 3 tRNA(Ser) + 2 tRNA(Thr) + tRNA(Trp) + 3 tRNA(Tyr) + 5 tRNA(Val) + YML081C_A_peptide  (cytoplasm)

18831. r_YML082W_peptide_translation
   2602 H2O + 1301 ATP + 1301 GTP + 34 Ala-tRNA(Ala) + 32 Arg-tRNA(Arg) + 29 Asn-tRNA(Asn) + 36 Asp-tRNA(Asp) + 12 Cys-tRNA(Cys) + 20 Gln-tRNA(Gln) + 64 Glu-tRNA(Glu) + 38 Gly-tRNA(Gly) + 16 His-tRNA(His) + 43 Ile-tRNA(Ile) + 63 Leu-tRNA(Leu) + 43 Lys-tRNA(Lys) + 13 Met-tRNA(Met) + 35 Phe-tRNA(Phe) + 26 Pro-tRNA(Pro) + 45 Ser-tRNA(Ser) + 32 Thr-tRNA(Thr) + 6 Trp-tRNA(Trp) + 27 Tyr-tRNA(Tyr) + 36 Val-tRNA(Val) => 2602 H+ + 2602 phosphate + 1301 ADP + 1301 GDP + 34 tRNA(Ala) + 32 tRNA(Arg) + 29 tRNA(Asn) + 36 tRNA(Asp) + 12 tRNA(Cys) + 20 tRNA(Gln) + 64 tRNA(Glu) + 38 tRNA(Gly) + 16 tRNA(His) + 43 tRNA(Ile) + 63 tRNA(Leu) + 43 tRNA(Lys) + 13 tRNA(Met) + 35 tRNA(Phe) + 26 tRNA(Pro) + 45 tRNA(Ser) + 32 tRNA(Thr) + 6 tRNA(Trp) + 27 tRNA(Tyr) + 36 tRNA(Val) + YML082W_peptide  (cytoplasm)

18832. r_YML086C_peptide_translation
   2110 H2O + 1055 ATP + 1055 GTP + 27 Ala-tRNA(Ala) + 20 Arg-tRNA(Arg) + 31 Asn-tRNA(Asn) + 27 Asp-tRNA(Asp) + 8 Cys-tRNA(Cys) + 15 Gln-tRNA(Gln) + 31 Glu-tRNA(Glu) + 35 Gly-tRNA(Gly) + 9 His-tRNA(His) + 29 Ile-tRNA(Ile) + 43 Leu-tRNA(Leu) + 35 Lys-tRNA(Lys) + 11 Met-tRNA(Met) + 28 Phe-tRNA(Phe) + 27 Pro-tRNA(Pro) + 42 Ser-tRNA(Ser) + 35 Thr-tRNA(Thr) + 15 Trp-tRNA(Trp) + 20 Tyr-tRNA(Tyr) + 39 Val-tRNA(Val) => 2110 H+ + 2110 phosphate + 1055 ADP + 1055 GDP + 27 tRNA(Ala) + 20 tRNA(Arg) + 31 tRNA(Asn) + 27 tRNA(Asp) + 8 tRNA(Cys) + 15 tRNA(Gln) + 31 tRNA(Glu) + 35 tRNA(Gly) + 9 tRNA(His) + 29 tRNA(Ile) + 43 tRNA(Leu) + 35 tRNA(Lys) + 11 tRNA(Met) + 28 tRNA(Phe) + 27 tRNA(Pro) + 42 tRNA(Ser) + 35 tRNA(Thr) + 15 tRNA(Trp) + 20 tRNA(Tyr) + 39 tRNA(Val) + YML086C_peptide  (cytoplasm)

18833. r_YML100W_peptide_translation
   4398 H2O + 2199 ATP + 2199 GTP + 69 Ala-tRNA(Ala) + 46 Arg-tRNA(Arg) + 70 Asn-tRNA(Asn) + 68 Asp-tRNA(Asp) + 7 Cys-tRNA(Cys) + 61 Gln-tRNA(Gln) + 55 Glu-tRNA(Glu) + 44 Gly-tRNA(Gly) + 27 His-tRNA(His) + 79 Ile-tRNA(Ile) + 94 Leu-tRNA(Leu) + 65 Lys-tRNA(Lys) + 22 Met-tRNA(Met) + 43 Phe-tRNA(Phe) + 58 Pro-tRNA(Pro) + 121 Ser-tRNA(Ser) + 58 Thr-tRNA(Thr) + 13 Trp-tRNA(Trp) + 31 Tyr-tRNA(Tyr) + 68 Val-tRNA(Val) => 4398 H+ + 4398 phosphate + 2199 ADP + 2199 GDP + 69 tRNA(Ala) + 46 tRNA(Arg) + 70 tRNA(Asn) + 68 tRNA(Asp) + 7 tRNA(Cys) + 61 tRNA(Gln) + 55 tRNA(Glu) + 44 tRNA(Gly) + 27 tRNA(His) + 79 tRNA(Ile) + 94 tRNA(Leu) + 65 tRNA(Lys) + 22 tRNA(Met) + 43 tRNA(Phe) + 58 tRNA(Pro) + 121 tRNA(Ser) + 58 tRNA(Thr) + 13 tRNA(Trp) + 31 tRNA(Tyr) + 68 tRNA(Val) + YML100W_peptide  (cytoplasm)

18834. r_YML106W_peptide_translation
   910 H2O + 455 ATP + 455 GTP + 22 Ala-tRNA(Ala) + 6 Arg-tRNA(Arg) + 9 Asn-tRNA(Asn) + 9 Asp-tRNA(Asp) + 2 Cys-tRNA(Cys) + 10 Gln-tRNA(Gln) + 16 Glu-tRNA(Glu) + 19 Gly-tRNA(Gly) + 2 His-tRNA(His) + 27 Ile-tRNA(Ile) + 21 Leu-tRNA(Leu) + 17 Lys-tRNA(Lys) + 4 Met-tRNA(Met) + 11 Phe-tRNA(Phe) + 5 Pro-tRNA(Pro) + 16 Ser-tRNA(Ser) + 10 Thr-tRNA(Thr) + 9 Tyr-tRNA(Tyr) + 12 Val-tRNA(Val) => 910 H+ + 910 phosphate + 455 ADP + 455 GDP + 22 tRNA(Ala) + 6 tRNA(Arg) + 9 tRNA(Asn) + 9 tRNA(Asp) + 2 tRNA(Cys) + 10 tRNA(Gln) + 16 tRNA(Glu) + 19 tRNA(Gly) + 2 tRNA(His) + 27 tRNA(Ile) + 21 tRNA(Leu) + 17 tRNA(Lys) + 4 tRNA(Met) + 11 tRNA(Phe) + 5 tRNA(Pro) + 16 tRNA(Ser) + 10 tRNA(Thr) + 9 tRNA(Tyr) + 12 tRNA(Val) + YML106W_peptide  (cytoplasm)

18835. r_YML110C_peptide_translation
   1234 H2O + 617 ATP + 617 GTP + 17 Ala-tRNA(Ala) + 14 Arg-tRNA(Arg) + 13 Asn-tRNA(Asn) + 21 Asp-tRNA(Asp) + 4 Cys-tRNA(Cys) + 10 Gln-tRNA(Gln) + 20 Glu-tRNA(Glu) + 21 Gly-tRNA(Gly) + 6 His-tRNA(His) + 20 Ile-tRNA(Ile) + 24 Leu-tRNA(Leu) + 24 Lys-tRNA(Lys) + 11 Met-tRNA(Met) + 18 Phe-tRNA(Phe) + 11 Pro-tRNA(Pro) + 28 Ser-tRNA(Ser) + 13 Thr-tRNA(Thr) + 3 Trp-tRNA(Trp) + 11 Tyr-tRNA(Tyr) + 19 Val-tRNA(Val) => 1234 H+ + 1234 phosphate + 617 ADP + 617 GDP + 17 tRNA(Ala) + 14 tRNA(Arg) + 13 tRNA(Asn) + 21 tRNA(Asp) + 4 tRNA(Cys) + 10 tRNA(Gln) + 20 tRNA(Glu) + 21 tRNA(Gly) + 6 tRNA(His) + 20 tRNA(Ile) + 24 tRNA(Leu) + 24 tRNA(Lys) + 11 tRNA(Met) + 18 tRNA(Phe) + 11 tRNA(Pro) + 28 tRNA(Ser) + 13 tRNA(Thr) + 3 tRNA(Trp) + 11 tRNA(Tyr) + 19 tRNA(Val) + YML110C_peptide  (cytoplasm)

18836. r_YML120C_peptide_translation
   2058 H2O + 1029 ATP + 1029 GTP + 41 Ala-tRNA(Ala) + 22 Arg-tRNA(Arg) + 29 Asn-tRNA(Asn) + 20 Asp-tRNA(Asp) + 15 Gln-tRNA(Gln) + 31 Glu-tRNA(Glu) + 33 Gly-tRNA(Gly) + 11 His-tRNA(His) + 34 Ile-tRNA(Ile) + 56 Leu-tRNA(Leu) + 43 Lys-tRNA(Lys) + 7 Met-tRNA(Met) + 28 Phe-tRNA(Phe) + 26 Pro-tRNA(Pro) + 36 Ser-tRNA(Ser) + 31 Thr-tRNA(Thr) + 4 Trp-tRNA(Trp) + 18 Tyr-tRNA(Tyr) + 29 Val-tRNA(Val) => 2058 H+ + 2058 phosphate + 1029 ADP + 1029 GDP + 41 tRNA(Ala) + 22 tRNA(Arg) + 29 tRNA(Asn) + 20 tRNA(Asp) + 15 tRNA(Gln) + 31 tRNA(Glu) + 33 tRNA(Gly) + 11 tRNA(His) + 34 tRNA(Ile) + 56 tRNA(Leu) + 43 tRNA(Lys) + 7 tRNA(Met) + 28 tRNA(Phe) + 26 tRNA(Pro) + 36 tRNA(Ser) + 31 tRNA(Thr) + 4 tRNA(Trp) + 18 tRNA(Tyr) + 29 tRNA(Val) + YML120C_peptide  (cytoplasm)

18837. r_YML123C_peptide_translation
   2354 H2O + 1177 ATP + 1177 GTP + 52 Ala-tRNA(Ala) + 20 Arg-tRNA(Arg) + 23 Asn-tRNA(Asn) + 27 Asp-tRNA(Asp) + 12 Cys-tRNA(Cys) + 20 Gln-tRNA(Gln) + 28 Glu-tRNA(Glu) + 54 Gly-tRNA(Gly) + 18 His-tRNA(His) + 54 Ile-tRNA(Ile) + 58 Leu-tRNA(Leu) + 25 Lys-tRNA(Lys) + 14 Met-tRNA(Met) + 30 Phe-tRNA(Phe) + 19 Pro-tRNA(Pro) + 35 Ser-tRNA(Ser) + 39 Thr-tRNA(Thr) + 9 Trp-tRNA(Trp) + 20 Tyr-tRNA(Tyr) + 31 Val-tRNA(Val) => 2354 H+ + 2354 phosphate + 1177 ADP + 1177 GDP + 52 tRNA(Ala) + 20 tRNA(Arg) + 23 tRNA(Asn) + 27 tRNA(Asp) + 12 tRNA(Cys) + 20 tRNA(Gln) + 28 tRNA(Glu) + 54 tRNA(Gly) + 18 tRNA(His) + 54 tRNA(Ile) + 58 tRNA(Leu) + 25 tRNA(Lys) + 14 tRNA(Met) + 30 tRNA(Phe) + 19 tRNA(Pro) + 35 tRNA(Ser) + 39 tRNA(Thr) + 9 tRNA(Trp) + 20 tRNA(Tyr) + 31 tRNA(Val) + YML123C_peptide  (cytoplasm)

18838. r_YML125C_peptide_translation
   1254 H2O + 627 ATP + 627 GTP + 15 Ala-tRNA(Ala) + 13 Arg-tRNA(Arg) + 14 Asn-tRNA(Asn) + 21 Asp-tRNA(Asp) + Cys-tRNA(Cys) + 7 Gln-tRNA(Gln) + 20 Glu-tRNA(Glu) + 22 Gly-tRNA(Gly) + 7 His-tRNA(His) + 23 Ile-tRNA(Ile) + 33 Leu-tRNA(Leu) + 19 Lys-tRNA(Lys) + 7 Met-tRNA(Met) + 9 Phe-tRNA(Phe) + 15 Pro-tRNA(Pro) + 22 Ser-tRNA(Ser) + 16 Thr-tRNA(Thr) + 4 Trp-tRNA(Trp) + 20 Tyr-tRNA(Tyr) + 25 Val-tRNA(Val) => 1254 H+ + 1254 phosphate + 627 ADP + 627 GDP + 15 tRNA(Ala) + 13 tRNA(Arg) + 14 tRNA(Asn) + 21 tRNA(Asp) + tRNA(Cys) + 7 tRNA(Gln) + 20 tRNA(Glu) + 22 tRNA(Gly) + 7 tRNA(His) + 23 tRNA(Ile) + 33 tRNA(Leu) + 19 tRNA(Lys) + 7 tRNA(Met) + 9 tRNA(Phe) + 15 tRNA(Pro) + 22 tRNA(Ser) + 16 tRNA(Thr) + 4 tRNA(Trp) + 20 tRNA(Tyr) + 25 tRNA(Val) + YML125C_peptide  (cytoplasm)

18839. r_YML126C_peptide_translation
   1970 H2O + 985 ATP + 985 GTP + 32 Ala-tRNA(Ala) + 17 Arg-tRNA(Arg) + 27 Asn-tRNA(Asn) + 33 Asp-tRNA(Asp) + 8 Cys-tRNA(Cys) + 21 Gln-tRNA(Gln) + 23 Glu-tRNA(Glu) + 34 Gly-tRNA(Gly) + 8 His-tRNA(His) + 29 Ile-tRNA(Ile) + 42 Leu-tRNA(Leu) + 43 Lys-tRNA(Lys) + 9 Met-tRNA(Met) + 18 Phe-tRNA(Phe) + 16 Pro-tRNA(Pro) + 35 Ser-tRNA(Ser) + 31 Thr-tRNA(Thr) + 4 Trp-tRNA(Trp) + 28 Tyr-tRNA(Tyr) + 34 Val-tRNA(Val) => 1970 H+ + 1970 phosphate + 985 ADP + 985 GDP + 32 tRNA(Ala) + 17 tRNA(Arg) + 27 tRNA(Asn) + 33 tRNA(Asp) + 8 tRNA(Cys) + 21 tRNA(Gln) + 23 tRNA(Glu) + 34 tRNA(Gly) + 8 tRNA(His) + 29 tRNA(Ile) + 42 tRNA(Leu) + 43 tRNA(Lys) + 9 tRNA(Met) + 18 tRNA(Phe) + 16 tRNA(Pro) + 35 tRNA(Ser) + 31 tRNA(Thr) + 4 tRNA(Trp) + 28 tRNA(Tyr) + 34 tRNA(Val) + YML126C_peptide  (cytoplasm)

18840. r_YML130C_peptide_translation
   2258 H2O + 1129 ATP + 1129 GTP + 31 Ala-tRNA(Ala) + 23 Arg-tRNA(Arg) + 49 Asn-tRNA(Asn) + 43 Asp-tRNA(Asp) + 14 Cys-tRNA(Cys) + 18 Gln-tRNA(Gln) + 34 Glu-tRNA(Glu) + 23 Gly-tRNA(Gly) + 6 His-tRNA(His) + 34 Ile-tRNA(Ile) + 49 Leu-tRNA(Leu) + 45 Lys-tRNA(Lys) + 11 Met-tRNA(Met) + 37 Phe-tRNA(Phe) + 14 Pro-tRNA(Pro) + 36 Ser-tRNA(Ser) + 37 Thr-tRNA(Thr) + 11 Trp-tRNA(Trp) + 21 Tyr-tRNA(Tyr) + 28 Val-tRNA(Val) => 2258 H+ + 2258 phosphate + 1129 ADP + 1129 GDP + 31 tRNA(Ala) + 23 tRNA(Arg) + 49 tRNA(Asn) + 43 tRNA(Asp) + 14 tRNA(Cys) + 18 tRNA(Gln) + 34 tRNA(Glu) + 23 tRNA(Gly) + 6 tRNA(His) + 34 tRNA(Ile) + 49 tRNA(Leu) + 45 tRNA(Lys) + 11 tRNA(Met) + 37 tRNA(Phe) + 14 tRNA(Pro) + 36 tRNA(Ser) + 37 tRNA(Thr) + 11 tRNA(Trp) + 21 tRNA(Tyr) + 28 tRNA(Val) + YML130C_peptide  (cytoplasm)

18841. r_YMR006C_peptide_translation
   2830 H2O + 1415 ATP + 1415 GTP + 57 Ala-tRNA(Ala) + 18 Arg-tRNA(Arg) + 61 Asn-tRNA(Asn) + 44 Asp-tRNA(Asp) + 10 Cys-tRNA(Cys) + 14 Gln-tRNA(Gln) + 25 Glu-tRNA(Glu) + 53 Gly-tRNA(Gly) + 4 His-tRNA(His) + 37 Ile-tRNA(Ile) + 64 Leu-tRNA(Leu) + 24 Lys-tRNA(Lys) + 15 Met-tRNA(Met) + 29 Phe-tRNA(Phe) + 27 Pro-tRNA(Pro) + 97 Ser-tRNA(Ser) + 64 Thr-tRNA(Thr) + 11 Trp-tRNA(Trp) + 23 Tyr-tRNA(Tyr) + 30 Val-tRNA(Val) => 2830 H+ + 2830 phosphate + 1415 ADP + 1415 GDP + 57 tRNA(Ala) + 18 tRNA(Arg) + 61 tRNA(Asn) + 44 tRNA(Asp) + 10 tRNA(Cys) + 14 tRNA(Gln) + 25 tRNA(Glu) + 53 tRNA(Gly) + 4 tRNA(His) + 37 tRNA(Ile) + 64 tRNA(Leu) + 24 tRNA(Lys) + 15 tRNA(Met) + 29 tRNA(Phe) + 27 tRNA(Pro) + 97 tRNA(Ser) + 64 tRNA(Thr) + 11 tRNA(Trp) + 23 tRNA(Tyr) + 30 tRNA(Val) + YMR006C_peptide  (cytoplasm)

18842. r_YMR008C_peptide_translation
   2662 H2O + 1331 ATP + 1331 GTP + 59 Ala-tRNA(Ala) + 19 Arg-tRNA(Arg) + 62 Asn-tRNA(Asn) + 47 Asp-tRNA(Asp) + 9 Cys-tRNA(Cys) + 16 Gln-tRNA(Gln) + 22 Glu-tRNA(Glu) + 51 Gly-tRNA(Gly) + 6 His-tRNA(His) + 31 Ile-tRNA(Ile) + 64 Leu-tRNA(Leu) + 22 Lys-tRNA(Lys) + 11 Met-tRNA(Met) + 35 Phe-tRNA(Phe) + 24 Pro-tRNA(Pro) + 74 Ser-tRNA(Ser) + 48 Thr-tRNA(Thr) + 13 Trp-tRNA(Trp) + 19 Tyr-tRNA(Tyr) + 33 Val-tRNA(Val) => 2662 H+ + 2662 phosphate + 1331 ADP + 1331 GDP + 59 tRNA(Ala) + 19 tRNA(Arg) + 62 tRNA(Asn) + 47 tRNA(Asp) + 9 tRNA(Cys) + 16 tRNA(Gln) + 22 tRNA(Glu) + 51 tRNA(Gly) + 6 tRNA(His) + 31 tRNA(Ile) + 64 tRNA(Leu) + 22 tRNA(Lys) + 11 tRNA(Met) + 35 tRNA(Phe) + 24 tRNA(Pro) + 74 tRNA(Ser) + 48 tRNA(Thr) + 13 tRNA(Trp) + 19 tRNA(Tyr) + 33 tRNA(Val) + YMR008C_peptide  (cytoplasm)

18843. r_YMR009W_peptide_translation
   722 H2O + 361 ATP + 361 GTP + 12 Ala-tRNA(Ala) + 11 Arg-tRNA(Arg) + 12 Asn-tRNA(Asn) + 12 Asp-tRNA(Asp) + 4 Cys-tRNA(Cys) + 5 Gln-tRNA(Gln) + 19 Glu-tRNA(Glu) + 7 Gly-tRNA(Gly) + 6 His-tRNA(His) + 12 Ile-tRNA(Ile) + 16 Leu-tRNA(Leu) + 11 Lys-tRNA(Lys) + 2 Met-tRNA(Met) + 6 Phe-tRNA(Phe) + 6 Pro-tRNA(Pro) + 10 Ser-tRNA(Ser) + 6 Thr-tRNA(Thr) + 2 Trp-tRNA(Trp) + 11 Tyr-tRNA(Tyr) + 10 Val-tRNA(Val) => 722 H+ + 722 phosphate + 361 ADP + 361 GDP + 12 tRNA(Ala) + 11 tRNA(Arg) + 12 tRNA(Asn) + 12 tRNA(Asp) + 4 tRNA(Cys) + 5 tRNA(Gln) + 19 tRNA(Glu) + 7 tRNA(Gly) + 6 tRNA(His) + 12 tRNA(Ile) + 16 tRNA(Leu) + 11 tRNA(Lys) + 2 tRNA(Met) + 6 tRNA(Phe) + 6 tRNA(Pro) + 10 tRNA(Ser) + 6 tRNA(Thr) + 2 tRNA(Trp) + 11 tRNA(Tyr) + 10 tRNA(Val) + YMR009W_peptide  (cytoplasm)

18844. r_YMR011W_peptide_translation
   2170 H2O + 1085 ATP + 1085 GTP + 36 Ala-tRNA(Ala) + 20 Arg-tRNA(Arg) + 19 Asn-tRNA(Asn) + 14 Asp-tRNA(Asp) + 11 Cys-tRNA(Cys) + 15 Gln-tRNA(Gln) + 24 Glu-tRNA(Glu) + 53 Gly-tRNA(Gly) + 2 His-tRNA(His) + 48 Ile-tRNA(Ile) + 37 Leu-tRNA(Leu) + 24 Lys-tRNA(Lys) + 21 Met-tRNA(Met) + 43 Phe-tRNA(Phe) + 17 Pro-tRNA(Pro) + 44 Ser-tRNA(Ser) + 35 Thr-tRNA(Thr) + 10 Trp-tRNA(Trp) + 24 Tyr-tRNA(Tyr) + 45 Val-tRNA(Val) => 2170 H+ + 2170 phosphate + 1085 ADP + 1085 GDP + 36 tRNA(Ala) + 20 tRNA(Arg) + 19 tRNA(Asn) + 14 tRNA(Asp) + 11 tRNA(Cys) + 15 tRNA(Gln) + 24 tRNA(Glu) + 53 tRNA(Gly) + 2 tRNA(His) + 48 tRNA(Ile) + 37 tRNA(Leu) + 24 tRNA(Lys) + 21 tRNA(Met) + 43 tRNA(Phe) + 17 tRNA(Pro) + 44 tRNA(Ser) + 35 tRNA(Thr) + 10 tRNA(Trp) + 24 tRNA(Tyr) + 45 tRNA(Val) + YMR011W_peptide  (cytoplasm)

18845. r_YMR013C_peptide_translation
   2082 H2O + 1041 ATP + 1041 GTP + 17 Ala-tRNA(Ala) + 18 Arg-tRNA(Arg) + 24 Asn-tRNA(Asn) + 17 Asp-tRNA(Asp) + 8 Cys-tRNA(Cys) + 15 Gln-tRNA(Gln) + 16 Glu-tRNA(Glu) + 26 Gly-tRNA(Gly) + 8 His-tRNA(His) + 68 Ile-tRNA(Ile) + 81 Leu-tRNA(Leu) + 25 Lys-tRNA(Lys) + 13 Met-tRNA(Met) + 37 Phe-tRNA(Phe) + 17 Pro-tRNA(Pro) + 45 Ser-tRNA(Ser) + 33 Thr-tRNA(Thr) + 7 Trp-tRNA(Trp) + 16 Tyr-tRNA(Tyr) + 29 Val-tRNA(Val) => 2082 H+ + 2082 phosphate + 1041 ADP + 1041 GDP + 17 tRNA(Ala) + 18 tRNA(Arg) + 24 tRNA(Asn) + 17 tRNA(Asp) + 8 tRNA(Cys) + 15 tRNA(Gln) + 16 tRNA(Glu) + 26 tRNA(Gly) + 8 tRNA(His) + 68 tRNA(Ile) + 81 tRNA(Leu) + 25 tRNA(Lys) + 13 tRNA(Met) + 37 tRNA(Phe) + 17 tRNA(Pro) + 45 tRNA(Ser) + 33 tRNA(Thr) + 7 tRNA(Trp) + 16 tRNA(Tyr) + 29 tRNA(Val) + YMR013C_peptide  (cytoplasm)

18846. r_YMR015C_peptide_translation
   2158 H2O + 1079 ATP + 1079 GTP + 43 Ala-tRNA(Ala) + 16 Arg-tRNA(Arg) + 21 Asn-tRNA(Asn) + 31 Asp-tRNA(Asp) + 12 Cys-tRNA(Cys) + 16 Gln-tRNA(Gln) + 29 Glu-tRNA(Glu) + 18 Gly-tRNA(Gly) + 13 His-tRNA(His) + 35 Ile-tRNA(Ile) + 50 Leu-tRNA(Leu) + 47 Lys-tRNA(Lys) + 17 Met-tRNA(Met) + 32 Phe-tRNA(Phe) + 29 Pro-tRNA(Pro) + 32 Ser-tRNA(Ser) + 29 Thr-tRNA(Thr) + 9 Trp-tRNA(Trp) + 21 Tyr-tRNA(Tyr) + 39 Val-tRNA(Val) => 2158 H+ + 2158 phosphate + 1079 ADP + 1079 GDP + 43 tRNA(Ala) + 16 tRNA(Arg) + 21 tRNA(Asn) + 31 tRNA(Asp) + 12 tRNA(Cys) + 16 tRNA(Gln) + 29 tRNA(Glu) + 18 tRNA(Gly) + 13 tRNA(His) + 35 tRNA(Ile) + 50 tRNA(Leu) + 47 tRNA(Lys) + 17 tRNA(Met) + 32 tRNA(Phe) + 29 tRNA(Pro) + 32 tRNA(Ser) + 29 tRNA(Thr) + 9 tRNA(Trp) + 21 tRNA(Tyr) + 39 tRNA(Val) + YMR015C_peptide  (cytoplasm)

18847. r_YMR020W_peptide_translation
   2038 H2O + 1019 ATP + 1019 GTP + 30 Ala-tRNA(Ala) + 30 Arg-tRNA(Arg) + 29 Asn-tRNA(Asn) + 35 Asp-tRNA(Asp) + 11 Cys-tRNA(Cys) + 24 Gln-tRNA(Gln) + 34 Glu-tRNA(Glu) + 29 Gly-tRNA(Gly) + 12 His-tRNA(His) + 31 Ile-tRNA(Ile) + 48 Leu-tRNA(Leu) + 25 Lys-tRNA(Lys) + 13 Met-tRNA(Met) + 26 Phe-tRNA(Phe) + 18 Pro-tRNA(Pro) + 36 Ser-tRNA(Ser) + 22 Thr-tRNA(Thr) + 8 Trp-tRNA(Trp) + 13 Tyr-tRNA(Tyr) + 35 Val-tRNA(Val) => 2038 H+ + 2038 phosphate + 1019 ADP + 1019 GDP + 30 tRNA(Ala) + 30 tRNA(Arg) + 29 tRNA(Asn) + 35 tRNA(Asp) + 11 tRNA(Cys) + 24 tRNA(Gln) + 34 tRNA(Glu) + 29 tRNA(Gly) + 12 tRNA(His) + 31 tRNA(Ile) + 48 tRNA(Leu) + 25 tRNA(Lys) + 13 tRNA(Met) + 26 tRNA(Phe) + 18 tRNA(Pro) + 36 tRNA(Ser) + 22 tRNA(Thr) + 8 tRNA(Trp) + 13 tRNA(Tyr) + 35 tRNA(Val) + YMR020W_peptide  (cytoplasm)

18848. r_YMR041C_peptide_translation
   1346 H2O + 673 ATP + 673 GTP + 18 Ala-tRNA(Ala) + 17 Arg-tRNA(Arg) + 22 Asn-tRNA(Asn) + 16 Asp-tRNA(Asp) + 8 Cys-tRNA(Cys) + 10 Gln-tRNA(Gln) + 29 Glu-tRNA(Glu) + 17 Gly-tRNA(Gly) + 8 His-tRNA(His) + 21 Ile-tRNA(Ile) + 38 Leu-tRNA(Leu) + 18 Lys-tRNA(Lys) + 6 Met-tRNA(Met) + 15 Phe-tRNA(Phe) + 13 Pro-tRNA(Pro) + 29 Ser-tRNA(Ser) + 11 Thr-tRNA(Thr) + 3 Trp-tRNA(Trp) + 16 Tyr-tRNA(Tyr) + 21 Val-tRNA(Val) => 1346 H+ + 1346 phosphate + 673 ADP + 673 GDP + 18 tRNA(Ala) + 17 tRNA(Arg) + 22 tRNA(Asn) + 16 tRNA(Asp) + 8 tRNA(Cys) + 10 tRNA(Gln) + 29 tRNA(Glu) + 17 tRNA(Gly) + 8 tRNA(His) + 21 tRNA(Ile) + 38 tRNA(Leu) + 18 tRNA(Lys) + 6 tRNA(Met) + 15 tRNA(Phe) + 13 tRNA(Pro) + 29 tRNA(Ser) + 11 tRNA(Thr) + 3 tRNA(Trp) + 16 tRNA(Tyr) + 21 tRNA(Val) + YMR041C_peptide  (cytoplasm)

18849. r_YMR054W_peptide_translation
   3566 H2O + 1783 ATP + 1783 GTP + 50 Ala-tRNA(Ala) + 39 Arg-tRNA(Arg) + 41 Asn-tRNA(Asn) + 51 Asp-tRNA(Asp) + 7 Cys-tRNA(Cys) + 37 Gln-tRNA(Gln) + 60 Glu-tRNA(Glu) + 56 Gly-tRNA(Gly) + 21 His-tRNA(His) + 62 Ile-tRNA(Ile) + 98 Leu-tRNA(Leu) + 42 Lys-tRNA(Lys) + 36 Met-tRNA(Met) + 56 Phe-tRNA(Phe) + 26 Pro-tRNA(Pro) + 60 Ser-tRNA(Ser) + 48 Thr-tRNA(Thr) + 15 Trp-tRNA(Trp) + 30 Tyr-tRNA(Tyr) + 56 Val-tRNA(Val) => 3566 H+ + 3566 phosphate + 1783 ADP + 1783 GDP + 50 tRNA(Ala) + 39 tRNA(Arg) + 41 tRNA(Asn) + 51 tRNA(Asp) + 7 tRNA(Cys) + 37 tRNA(Gln) + 60 tRNA(Glu) + 56 tRNA(Gly) + 21 tRNA(His) + 62 tRNA(Ile) + 98 tRNA(Leu) + 42 tRNA(Lys) + 36 tRNA(Met) + 56 tRNA(Phe) + 26 tRNA(Pro) + 60 tRNA(Ser) + 48 tRNA(Thr) + 15 tRNA(Trp) + 30 tRNA(Tyr) + 56 tRNA(Val) + YMR054W_peptide  (cytoplasm)

18850. r_YMR056C_peptide_translation
   1242 H2O + 621 ATP + 621 GTP + 27 Ala-tRNA(Ala) + 18 Arg-tRNA(Arg) + 7 Asn-tRNA(Asn) + 15 Asp-tRNA(Asp) + 3 Cys-tRNA(Cys) + 13 Gln-tRNA(Gln) + 8 Glu-tRNA(Glu) + 34 Gly-tRNA(Gly) + 3 His-tRNA(His) + 13 Ile-tRNA(Ile) + 37 Leu-tRNA(Leu) + 21 Lys-tRNA(Lys) + 10 Met-tRNA(Met) + 20 Phe-tRNA(Phe) + 5 Pro-tRNA(Pro) + 22 Ser-tRNA(Ser) + 19 Thr-tRNA(Thr) + 3 Trp-tRNA(Trp) + 15 Tyr-tRNA(Tyr) + 17 Val-tRNA(Val) => 1242 H+ + 1242 phosphate + 621 ADP + 621 GDP + 27 tRNA(Ala) + 18 tRNA(Arg) + 7 tRNA(Asn) + 15 tRNA(Asp) + 3 tRNA(Cys) + 13 tRNA(Gln) + 8 tRNA(Glu) + 34 tRNA(Gly) + 3 tRNA(His) + 13 tRNA(Ile) + 37 tRNA(Leu) + 21 tRNA(Lys) + 10 tRNA(Met) + 20 tRNA(Phe) + 5 tRNA(Pro) + 22 tRNA(Ser) + 19 tRNA(Thr) + 3 tRNA(Trp) + 15 tRNA(Tyr) + 17 tRNA(Val) + YMR056C_peptide  (cytoplasm)

18851. r_YMR058W_peptide_translation
   2550 H2O + 1275 ATP + 1275 GTP + 31 Ala-tRNA(Ala) + 15 Arg-tRNA(Arg) + 45 Asn-tRNA(Asn) + 51 Asp-tRNA(Asp) + 6 Cys-tRNA(Cys) + 27 Gln-tRNA(Gln) + 35 Glu-tRNA(Glu) + 35 Gly-tRNA(Gly) + 25 His-tRNA(His) + 37 Ile-tRNA(Ile) + 52 Leu-tRNA(Leu) + 21 Lys-tRNA(Lys) + 22 Met-tRNA(Met) + 35 Phe-tRNA(Phe) + 28 Pro-tRNA(Pro) + 30 Ser-tRNA(Ser) + 58 Thr-tRNA(Thr) + 9 Trp-tRNA(Trp) + 28 Tyr-tRNA(Tyr) + 47 Val-tRNA(Val) => 2550 H+ + 2550 phosphate + 1275 ADP + 1275 GDP + 31 tRNA(Ala) + 15 tRNA(Arg) + 45 tRNA(Asn) + 51 tRNA(Asp) + 6 tRNA(Cys) + 27 tRNA(Gln) + 35 tRNA(Glu) + 35 tRNA(Gly) + 25 tRNA(His) + 37 tRNA(Ile) + 52 tRNA(Leu) + 21 tRNA(Lys) + 22 tRNA(Met) + 35 tRNA(Phe) + 28 tRNA(Pro) + 30 tRNA(Ser) + 58 tRNA(Thr) + 9 tRNA(Trp) + 28 tRNA(Tyr) + 47 tRNA(Val) + YMR058W_peptide  (cytoplasm)

18852. r_YMR062C_peptide_translation
   1770 H2O + 885 ATP + 885 GTP + 34 Ala-tRNA(Ala) + 13 Arg-tRNA(Arg) + 29 Asn-tRNA(Asn) + 28 Asp-tRNA(Asp) + 7 Cys-tRNA(Cys) + 15 Gln-tRNA(Gln) + 20 Glu-tRNA(Glu) + 32 Gly-tRNA(Gly) + 2 His-tRNA(His) + 29 Ile-tRNA(Ile) + 41 Leu-tRNA(Leu) + 35 Lys-tRNA(Lys) + 13 Met-tRNA(Met) + 18 Phe-tRNA(Phe) + 10 Pro-tRNA(Pro) + 35 Ser-tRNA(Ser) + 37 Thr-tRNA(Thr) + 3 Trp-tRNA(Trp) + 8 Tyr-tRNA(Tyr) + 33 Val-tRNA(Val) => 1770 H+ + 1770 phosphate + 885 ADP + 885 GDP + 34 tRNA(Ala) + 13 tRNA(Arg) + 29 tRNA(Asn) + 28 tRNA(Asp) + 7 tRNA(Cys) + 15 tRNA(Gln) + 20 tRNA(Glu) + 32 tRNA(Gly) + 2 tRNA(His) + 29 tRNA(Ile) + 41 tRNA(Leu) + 35 tRNA(Lys) + 13 tRNA(Met) + 18 tRNA(Phe) + 10 tRNA(Pro) + 35 tRNA(Ser) + 37 tRNA(Thr) + 3 tRNA(Trp) + 8 tRNA(Tyr) + 33 tRNA(Val) + YMR062C_peptide  (cytoplasm)

18853. r_YMR083W_peptide_translation
   1506 H2O + 753 ATP + 753 GTP + 31 Ala-tRNA(Ala) + 11 Arg-tRNA(Arg) + 12 Asn-tRNA(Asn) + 18 Asp-tRNA(Asp) + 7 Cys-tRNA(Cys) + 10 Gln-tRNA(Gln) + 20 Glu-tRNA(Glu) + 39 Gly-tRNA(Gly) + 9 His-tRNA(His) + 22 Ile-tRNA(Ile) + 33 Leu-tRNA(Leu) + 32 Lys-tRNA(Lys) + 6 Met-tRNA(Met) + 12 Phe-tRNA(Phe) + 16 Pro-tRNA(Pro) + 26 Ser-tRNA(Ser) + 19 Thr-tRNA(Thr) + 5 Trp-tRNA(Trp) + 12 Tyr-tRNA(Tyr) + 36 Val-tRNA(Val) => 1506 H+ + 1506 phosphate + 753 ADP + 753 GDP + 31 tRNA(Ala) + 11 tRNA(Arg) + 12 tRNA(Asn) + 18 tRNA(Asp) + 7 tRNA(Cys) + 10 tRNA(Gln) + 20 tRNA(Glu) + 39 tRNA(Gly) + 9 tRNA(His) + 22 tRNA(Ile) + 33 tRNA(Leu) + 32 tRNA(Lys) + 6 tRNA(Met) + 12 tRNA(Phe) + 16 tRNA(Pro) + 26 tRNA(Ser) + 19 tRNA(Thr) + 5 tRNA(Trp) + 12 tRNA(Tyr) + 36 tRNA(Val) + YMR083W_peptide  (cytoplasm)